A KEGG organism pathway
Organism: Streptococcus mutans UA159-FR (Prokaryotes > Bacteria > Bacilli > Streptococcus)
Derived from the reference map by orthology, which does not show that the pathway is active here.

Reaction sequence 1 (genes listed for only part of it):
(1) D-Fructose 6-phosphate => D-Glucosamine 6-phosphate. L-Glutamine + D-Fructose 6-phosphate <=> L-Glutamate + D-Glucosamine 6-phosphate (R00768, EC 2.6.1.16). Catalysed by glutamine---fructose-6-phosphate transaminase (isomerizing): SMUFR_1039.
(2) D-Glucosamine 6-phosphate <=> alpha-D-Glucosamine 1-phosphate. alpha-D-Glucosamine 1-phosphate <=> D-Glucosamine 6-phosphate (R02060, EC 5.4.2.10). Catalysed by phosphoglucosamine mutase: SMUFR_1239.
(3) alpha-D-Glucosamine 1-phosphate => N-Acetyl-alpha-D-glucosamine 1-phosphate. Acetyl-CoA + alpha-D-Glucosamine 1-phosphate <=> CoA + N-Acetyl-alpha-D-glucosamine 1-phosphate (R05332, EC 2.3.1.157). Catalysed by bifunctional UDP-N-acetylglucosamine pyrophosphorylase / glucosamine-1-phosphate N-acetyltransferase: SMUFR_1421.
(4) N-Acetyl-alpha-D-glucosamine 1-phosphate => UDP-N-acetyl-alpha-D-glucosamine. UTP + N-Acetyl-alpha-D-glucosamine 1-phosphate <=> Diphosphate + UDP-N-acetyl-alpha-D-glucosamine (R00416, EC 2.7.7.23). Catalysed by bifunctional UDP-N-acetylglucosamine pyrophosphorylase / glucosamine-1-phosphate N-acetyltransferase: SMUFR_1421.
(5) UDP-N-acetyl-alpha-D-glucosamine => UDP-N-acetyl-3-(1-carboxyvinyl)-D-glucosamine. Reaction R00660. No gene is listed for this step.
(6) UDP-N-acetyl-3-(1-carboxyvinyl)-D-glucosamine => UDP-N-acetylmuramate. UDP-N-acetylmuramate + NAD+ <=> UDP-N-acetyl-3-(1-carboxyvinyl)-D-glucosamine + NADH + H+ (R03191, EC 1.3.1.98). Catalysed by UDP-N-acetylmuramate dehydrogenase: murB (SMUFR_0846). Alternatively: UDP-N-acetylmuramate + NADP+ <=> UDP-N-acetyl-3-(1-carboxyvinyl)-D-glucosamine + NADPH + H+ (R03192, EC 1.3.1.98). Catalysed by UDP-N-acetylmuramate dehydrogenase: murB.

Reaction sequence 2:
(1) alpha-D-Glucose => alpha-D-Glucose 6-phosphate. ATP + alpha-D-Glucose <=> ADP + alpha-D-Glucose 6-phosphate (R01786, EC 2.7.1.2). Catalysed by glucokinase: glk (SMUFR_0469).
(2) alpha-D-Glucose 6-phosphate <=> D-Glucose 1-phosphate. D-Glucose 1-phosphate <=> alpha-D-Glucose 6-phosphate (R00959, EC 5.4.2.2). Catalysed by phosphoglucomutase: pgm (SMUFR_0940).
(3) D-Glucose 1-phosphate <=> UDP-glucose. UTP + D-Glucose 1-phosphate <=> Diphosphate + UDP-glucose (R00289, EC 2.7.7.9). Catalysed by UTP--glucose-1-phosphate uridylyltransferase: ugp2 (SMUFR_0271).

Reaction sequence 3:
(1) alpha-D-Galactose => alpha-D-Galactose 1-phosphate. ATP + alpha-D-Galactose <=> ADP + alpha-D-Galactose 1-phosphate (R01092, EC 2.7.1.6). Catalysed by galactokinase: galK (SMUFR_0773).
(2) alpha-D-Galactose 1-phosphate <=> UDP-alpha-D-galactose. UDP-glucose + alpha-D-Galactose 1-phosphate <=> D-Glucose 1-phosphate + UDP-alpha-D-galactose (R00955, EC 2.7.7.12). Catalysed by UDPglucose--hexose-1-phosphate uridylyltransferase: galT (SMUFR_0774).

Further reactions:
* D-Fructose 6-phosphate <=> D-Mannose 6-phosphate. D-Mannose 6-phosphate <=> D-Fructose 6-phosphate (R00772, EC 5.3.1.8). Catalysed by mannose-6-phosphate isomerase: manA (SMUFR_1602).
* UDP-glucose <=> UDP-alpha-D-galactose (R00291, EC 5.1.3.2). Catalysed by UDP-glucose 4-epimerase: galE (SMUFR_0775), galE (SMUFR_1793).
* D-Glucosamine 6-phosphate => D-Fructose 6-phosphate. D-Glucosamine 6-phosphate + H2O <=> D-Fructose 6-phosphate + Ammonia (R00765, EC 3.5.99.6). Catalysed by glucosamine-6-phosphate deaminase: nagB (SMUFR_0551).
* UDP-N-acetyl-alpha-D-glucosamine <=> UDP-N-acetyl-D-mannosamine (R00420, EC 5.1.3.14). Catalysed by UDP-N-acetylglucosamine 2-epimerase (non-hydrolysing): SMUFR_1249.
* N-Acetyl-D-glucosamine 6-phosphate => D-Glucosamine 6-phosphate. N-Acetyl-D-glucosamine 6-phosphate + H2O <=> D-Glucosamine 6-phosphate + Acetate (R02059, EC 3.5.1.25). Catalysed by N-acetylglucosamine-6-phosphate deacetylase: nagA (SMUFR_0374).
* alpha-D-Glucose 6-phosphate <=> beta-D-Fructose 6-phosphate (R02740, EC 5.3.1.9). Catalysed by glucose-6-phosphate isomerase: pgi (SMUFR_0259).
* alpha-D-Glucose 6-phosphate <=> D-Fructose 6-phosphate (R13199, EC 5.3.1.9). Catalysed by glucose-6-phosphate isomerase: pgi.
* D-Glucose 1-phosphate <=> ADP-glucose. ATP + D-Glucose 1-phosphate <=> Diphosphate + ADP-glucose (R00948, EC 2.7.7.27). Catalysed by glucose-1-phosphate adenylyltransferase: SMUFR_1335.
* D-Glucose 1-phosphate => dTDP-glucose. dTTP + D-Glucose 1-phosphate <=> Diphosphate + dTDP-glucose (R02328, EC 2.7.7.24). Catalysed by glucose-1-phosphate thymidylyltransferase: SMUFR_1267.
* D-Mannose => D-Mannose 6-phosphate. Protein N(pi)-phospho-L-histidine + D-Mannose <=> Protein histidine + D-Mannose 6-phosphate (R02630, EC 2.7.1.191). Catalysed by mannose PTS system EIIAB component: manX (SMUFR_1633); mannose PTS system EIIC component: manY (SMUFR_0082), manY (SMUFR_1634); mannose PTS system EIID component: manZ (SMUFR_0083), manZ (SMUFR_1635).
* D-Fructose => D-Fructose 6-phosphate. ATP + D-Fructose <=> ADP + D-Fructose 6-phosphate (R00760, EC 2.7.1.4). Catalysed by fructokinase: scrK (SMUFR_1603).
* N-Acetyl-D-galactosamine => N-Acetyl-D-galactosamine 6-phosphate. N-Acetyl-D-galactosamine + Protein N(pi)-phospho-L-histidine <=> N-Acetyl-D-galactosamine 6-phosphate + Protein histidine (R08366, EC 2.7.1.-). Catalysed by N-acetylgalactosamine PTS system EIIA component: agaF (SMUFR_1699).
* D-Galactosamine => D-Galactosamine 6-phosphate. D-Galactosamine + Protein N(pi)-phospho-L-histidine <=> D-Galactosamine 6-phosphate + Protein histidine (R08367, EC 2.7.1.-). Catalysed by N-acetylgalactosamine PTS system EIIA component: agaF.

This pathway is Amino sugar and nucleotide sugar metabolism - Streptococcus mutans UA159-FR.
KEGG pathway smua00520
Class: Metabolism > Glycan biosynthesis and metabolism

Modules complete in this genome:
* UDP-Glc biosynthesis, Glc => UDP-Glc (M00549)
* UDP-Gal biosynthesis, Gal => UDP-Gal (M00554)
* UDP-GlcNAc biosynthesis, prokaryotes, Fru-6P => UDP-GlcNAc (M00909)
* UDP-MurNAc biosynthesis, Fru-6P => UDP-MurNAc (M00995)
